626369.3 (emmamglass/ProbioticsAndWomensHealth): Terpenoid backbone biosynthesis
Organism: Granulicatella elegans ATCC 700633
12 reactions and 12 genes.
The model file names no subsystems; reactions are grouped by the subsystem or pathway that their identifiers have in BiGG, VMH, KEGG or MetaCyc, so a group may be only a fragment of its pathway.
The model names genes by KEGG entries, such as ssui:T15_0282. These are probably homologs, not this organism's own genes.

1. Atp:(R)-5-Phosphomevalonate Phosphotransferase (rxn20592_c), EC 2.7.4.2
   5-phosphomevalonate + ATP + H+ <-> ADP + 5-diphosphomevalonate  (cytosol)
   Genes: ssui:T15_0282

2. Atp:(R)-5-Diphosphomevalonate Carboxy-Lyase (Adding Atp; Isopentenyl-Diphosphate-Forming) (rxn00829_c), EC 4.1.1.33
   5-diphosphomevalonate + ATP -> Isopentenyldiphosphate + ADP + Phosphate + CO2  (cytosol)
   Genes: srq:SR187_1490

3. Heppp Synthase (rxn29019_c), EC 2.5.1.30
   4 Isopentenyldiphosphate + Farnesyldiphosphate -> all-trans-Heptaprenyl diphosphate + 4 PPi + 4 H+  (cytosol)
   Genes: jeh:EJN90_05650 or vao:FA707_00080 or lpil:LIP_3428

4. Di-Trans,Poly-Cis-Decaprenyl-Diphosphate:Isopentenyl-Diphosphate (rxn32376_c), EC 2.5.1.31
   trans,trans,cis-Geranylgeranyl diphosphate + 7 Isopentenyldiphosphate -> Bactoprenyl diphosphate + 7 PPi + 7 H+  (cytosol)
   Genes: jpo:G7058_00560

5. Isopentenylpyrophosphate Isomerase (rxn19936_c), EC 5.3.3.2
   Isopentenyldiphosphate <-> DMAPP  (cytosol)
   Genes: jeh:EJN90_01185

6. (2E,6E)-farnesyl diphosphate synthetase (rxn38135_c), EC 2.5.1.1
   Isopentenyldiphosphate + DMAPP -> PPi + H+ + Geranyldiphosphate  (cytosol)
   Genes: jda:BW727_100906

7. (2E,6E)-farnesyl diphosphate synthase (rxn38104_c), EC 2.5.1.10
   Geranyldiphosphate + Isopentenyldiphosphate -> PPi + H+ + Farnesyldiphosphate  (cytosol)
   Genes: jda:BW727_100906

8. Trans,Trans-Farnesyl-Diphosphate:Isopentenyl-Diphosphate Farnesyltranstransferase (rxn38099_c), EC 2.5.1.29
   Isopentenyldiphosphate + Farnesyldiphosphate -> PPi + H+ + Geranylgeranyl diphosphate  (cytosol)
   Genes: jda:BW727_100906

9. (E)-4-hydroxy-3-methylbut-2-en-1-yl-diphosphate:oxidized ferredoxin (rxn32619_c), EC 1.17.7.1
   2-C-methyl-D-erythritol2-4-cyclodiphosphate + 2 Reducedferredoxin + 2 H+ <-> 2 Oxidizedferredoxin + H2O + 1-Hydroxy-2-methyl-2-butenyl 4-diphosphate  (cytosol)
   Genes: azz:DEW08_08080

10. (E)-4-hydroxy-3-methylbut-2-en-1-yl diphosphate reductase (rxn26481_c), EC 1.17.1.2
   1-Hydroxy-2-methyl-2-butenyl 4-diphosphate + NADH + H+ -> H2O + NAD + DMAPP  (cytosol)
   Genes: mtho:MOTHE_c13140 or sth:STH1670

11. (E)-4-hydroxy-3-methylbut-2-en-1-yl diphosphate reductase (rxn19956_c), EC 1.17.1.2
   NADPH + H+ + 1-Hydroxy-2-methyl-2-butenyl 4-diphosphate -> H2O + NADP + Isopentenyldiphosphate  (cytosol)
   Genes: mtho:MOTHE_c13140 or sth:STH1670

12. Hydroxymethylglutaryl-Coa Reductase (rxn37685_c), EC 1.1.1.88
   Mevalonic acid + 2 NAD + CoA <-> 2 NADH + 2 H+ + HMG-CoA  (cytosol)
   Genes: ssah:HSISS4_00495